Path2Models BMID000000141198: Styrene degradation
Organism: Corynebacterium aurimucosum (strain ATCC 700975 / DSM 44827 / CN-1)
5 reactions and 3 genes.
The model assigns no subsystems; reactions are grouped by the KEGG pathway of their KEGG reaction, so a group may be only a fragment of its pathway. Arrows are two-way because the pipeline did not curate directions.

- H(+) + H2O + 2-phenylacetamide <=> H(+) + NH4(+) + phenylacetate in the intracellular. 2-phenylacetamide amidohydrolase (EC 3.5.1.4), encoded by CAURI_RS12525 [cauri_2398].
- H2O + acrylamide <=> acrylate + NH4(+) in the intracellular. R05551 (EC 3.5.1.4, 3.5.1.49), encoded by CAURI_RS12525 [cauri_2398] or MetaCyc_GMCS_2424_MONOMER.
- H(+) + 2 H2O + acrylonitrile <=> H(+) + acrylate + NH4(+) in the intracellular. Acrylonitrile aminohydrolase (EC 3.5.5.1, 3.5.5.5, 3.5.5.7), no gene assigned.
- H(+) + 2-Hydroxy-6-oxoocta-2,4,7-trienoate <=> dioxygen + 3-Vinylcatechol in the intracellular. R05404 (EC 1.13.11.2), encoded by hpaD [cauri_2498].
- H2O + acrylonitrile <=> acrylamide in the intracellular. acrylamide hydro-lyase (EC 4.2.1.66, 4.2.1.84), no gene assigned.

Genes: CAURI_RS12525, MetaCyc_GMCS_2424_MONOMER, hpaD